MetaCyc:TCA cycle variation V (plant) in an organism or community that the file does not name
Subsystem of Model Exported from COBRA Toolbox (emilpaulitz/PCM), a genome-scale metabolic model of an organism or community that the file does not name. It holds 7 reactions and 2 genes.

reaction | equation | compartment | EC | gene rule | PMID
(S)-malate:NAD+ oxidoreductase | NAD+ + Malate ⇌ NADH + Oxaloacetate + H+, proton | chloroplast | 1.1.1.37 | ATSus_1_3G43540 | -
acetyl-CoA:oxaloacetate C-acetyltransferase (thioester-hydrolysing) | H2O, water + [FA0705] CoA 2:0 [Acetyl coenzyme A] + Oxaloacetate → CoA + H+, proton + Citrate | chloroplast | 2.3.3.1, 2.3.3.3, 2.3.3.5, 2.3.3.16 | - | -
citrate hydro-lyase (cis-aconitate-forming) | Citrate ⇌ H2O, water + cis-Aconitate | chloroplast | 4.2.1.3 | ATSus_1_2G13760 | -
(S)-malate hydro-lyase (fumarate-forming) | Malate ⇌ H2O, water + Fumarate | chloroplast | 4.2.1.2 | - | -
(S)-malate:NAD+ oxidoreductase (decarboxylating) | NAD+ + Malate → NADH + CO2, carbon dioxide + Pyruvate | chloroplast | 1.1.1.38, 1.1.1.39 | - | -
pyruvate:NAD+ 2-oxidoreductase (CoA-acetylating); | NAD+ + CoA + Pyruvate → NADH + CO2, carbon dioxide + [FA0705] CoA 2:0 [Acetyl coenzyme A] | chloroplast | 1.2.1.104 | - | -
2-oxoglutarate:NAD+ 2-oxidoreductase (CoA-succinylating); | NAD+ + CoA + alpha-Ketoglutarate, 2-Oxoglutarate → NADH + CO2, carbon dioxide + Succinyl-CoA | chloroplast | 1.2.1.105 | - | -